Pathway: Homologous recombination - Hydrogenophaga sp. ANAO-22
KEGG pathway hyda03440
Organism: Hydrogenophaga sp. ANAO-22 (Prokaryotes > Bacteria > Betaproteobacteria > Hydrogenophaga)
Derived from the reference map by orthology, which does not show that the pathway is active here.
Class: Genetic Information Processing > Replication and repair

## Genes
- recJ (ABSY19_19695): (GenBank) single-stranded-DNA-specific exonuclease RecJ [K07462; EC 3.1.-.-]
- ssb (ABSY19_16625): (GenBank) single-stranded DNA-binding protein [K03111]
- ABSY19_29275: single-stranded DNA-binding protein [K03111]
- recO (ABSY19_22120): (GenBank) DNA repair protein RecO [K03584]
- recR (ABSY19_26930): (GenBank) recombination mediator RecR [K06187]
- recA (ABSY19_15255): (GenBank) recombinase RecA [K03553]
- polA (ABSY19_04830): (GenBank) DNA polymerase I [K02335; EC 2.7.7.7]
- ruvA (ABSY19_10550): (GenBank) Holliday junction branch migration protein RuvA [K03550]
- ruvB (ABSY19_10545): (GenBank) Holliday junction branch migration DNA helicase RuvB [K03551; EC 5.6.2.4]
- ruvC (ABSY19_18755): (GenBank) crossover junction endodeoxyribonuclease RuvC [K01159; EC 3.1.21.10]
- recG (ABSY19_16885): (GenBank) ATP-dependent DNA helicase RecG [K03655; EC 5.6.2.4]
- dnaE (ABSY19_02910): (GenBank) DNA polymerase III subunit alpha [K02337; EC 2.7.7.7]
- dnaN (ABSY19_14910): (GenBank) DNA polymerase III subunit beta [K02338; EC 2.7.7.7]
- dnaX (ABSY19_26920): (GenBank) DNA polymerase III subunit gamma/tau [K02343; EC 2.7.7.7]
- holA (ABSY19_15850): (GenBank) DNA polymerase III subunit delta [K02340; EC 2.7.7.7]
- dnaQ (ABSY19_01910): (GenBank) DNA polymerase III subunit epsilon [K02342; EC 2.7.7.7]
- ABSY19_14055: 3'-5' exonuclease [K02342; EC 2.7.7.7]
- ABSY19_17125: 3'-5' exonuclease [K02342; EC 2.7.7.7]
- ABSY19_27225: DNA polymerase III subunit chi [K02339; EC 2.7.7.7]
- priA (ABSY19_11130): (GenBank) primosomal protein N' [K04066; EC 5.6.2.4]
- priB (ABSY19_25265): (GenBank) primosomal replication protein N [K02686]
